A KEGG organism pathway
Organism: Burkholderia mallei ATCC 23344 (Prokaryotes > Bacteria > Betaproteobacteria > Burkholderia)
Derived from the reference map by orthology, which does not show that the pathway is active here.

## Reaction sequence 1
Step 1: Chorismate <=> 4-Hydroxybenzoate. 4-Hydroxybenzoate + Pyruvate <=> Chorismate (R01302, EC 4.1.3.40). Catalysed by chorismate lyase: BMA1946, BMAA0390.
Step 2: 4-Hydroxybenzoate + all-trans-Polyprenyl diphosphate => 4-Hydroxy-3-polyprenylbenzoate. all-trans-Polyprenyl diphosphate + 4-Hydroxybenzoate <=> 4-Hydroxy-3-polyprenylbenzoate + Diphosphate (R05000, EC 2.5.1.39). Catalysed by 4-hydroxybenzoate polyprenyltransferase: ubiA (BMA2396).
Step 3: 4-Hydroxy-3-polyprenylbenzoate => 2-Polyprenylphenol. 2-Polyprenylphenol + CO2 <=> 4-Hydroxy-3-polyprenylbenzoate (R04985, EC 4.1.1.98). Catalysed by 4-hydroxy-3-polyprenylbenzoate decarboxylase: BMA2151; flavin prenyltransferase: ubiX (BMAA0501).
Step 4: 2-Polyprenylphenol => 2-Polyprenyl-6-hydroxyphenol. 2-Polyprenylphenol + NADPH + H+ + Oxygen <=> 2-Polyprenyl-6-hydroxyphenol + NADP+ + H2O (R08768, EC 1.14.13.240). Catalysed by 2-polyprenylphenol 6-hydroxylase: BMAA0524.
Step 5: 2-Polyprenyl-6-hydroxyphenol => 2-Polyprenyl-6-methoxyphenol. 2-Polyprenyl-6-hydroxyphenol + S-Adenosyl-L-methionine <=> 2-Polyprenyl-6-methoxyphenol + S-Adenosyl-L-homocysteine (R08769, EC 2.1.1.222). Catalysed by 2-polyprenyl-6-hydroxyphenyl methylase / 3-demethylubiquinone-9 3-methyltransferase: ubiG (BMA0437).
Step 6: 2-Polyprenyl-6-methoxyphenol => 2-Methoxy-6-all-trans-polyprenyl-1,4-benzoquinol. 2-Polyprenyl-6-methoxyphenol + Oxygen <=> 2-Methoxy-6-all-trans-polyprenyl-1,4-benzoquinol + H2O (R12658, EC 1.14.13.-). Catalysed by 2-octaprenyl-6-methoxyphenol hydroxylase: ubiH (BMA2359).
Step 7: 2-Methoxy-6-all-trans-polyprenyl-1,4-benzoquinol => 5-Methoxy-2-methyl-3-(all-trans-polyprenyl)benzene-1,4-diol. S-Adenosyl-L-methionine + 2-Methoxy-6-all-trans-polyprenyl-1,4-benzoquinol <=> S-Adenosyl-L-homocysteine + 5-Methoxy-2-methyl-3-(all-trans-polyprenyl)benzene-1,4-diol (R09737, EC 2.1.1.201). Catalysed by demethylmenaquinone methyltransferase / 2-methoxy-6-polyprenyl-1,4-benzoquinol methylase: ubiE (BMA0186).
Step 8: 5-Methoxy-2-methyl-3-(all-trans-polyprenyl)benzene-1,4-diol => 3-Demethylubiquinol. 5-Methoxy-2-methyl-3-(all-trans-polyprenyl)benzene-1,4-diol + Reduced acceptor + Oxygen <=> 3-Demethylubiquinol + Acceptor + H2O (R12067, EC 1.14.99.60). Catalysed by 3-demethoxyubiquinol 3-hydroxylase: BMA2561.
Step 9: 3-Demethylubiquinol => Ubiquinol. S-Adenosyl-L-methionine + 3-Demethylubiquinol <=> S-Adenosyl-L-homocysteine + Ubiquinol (R12657, EC 2.1.1.64). Catalysed by 2-polyprenyl-6-hydroxyphenyl methylase / 3-demethylubiquinone-9 3-methyltransferase: ubiG.

## Reaction sequence 2
Step 1: Chorismate <=> 4-Hydroxybenzoate. Reaction R01302 (BMA1946, BMAA0390), as in step 1 of reaction sequence 1.
Step 2: 4-Hydroxybenzoate + all-trans-Polyprenyl diphosphate => 4-Hydroxy-3-polyprenylbenzoate. Reaction R05000 (ubiA), as in step 2 of reaction sequence 1.
Step 3: 4-Hydroxy-3-polyprenylbenzoate => 2-Polyprenylphenol. Reaction R04985 (BMA2151, ubiX), as in step 3 of reaction sequence 1.
Step 4: 2-Polyprenylphenol => 2-Polyprenyl-6-hydroxyphenol. 2-Polyprenylphenol + Prephenate + Acceptor <=> 2-Polyprenyl-6-hydroxyphenol + Phenylpyruvate + CO2 + Reduced acceptor (R13439, EC 1.97.1.15). Catalysed by 2-(all-trans-polyprenyl)phenol 6-hydroxylase (prephenate) UbiU: BMA0623; 2-(all-trans-polyprenyl)phenol 6-hydroxylase (prephenate) UbiV: BMA0624.
Step 5: 2-Polyprenyl-6-hydroxyphenol => 2-Polyprenyl-6-methoxyphenol. Reaction R08769 (ubiG), as in step 5 of reaction sequence 1.
Step 6: 2-Polyprenyl-6-methoxyphenol => 2-Methoxy-6-all-trans-polyprenyl-1,4-benzoquinol. 2-Polyprenyl-6-methoxyphenol + Prephenate + Acceptor <=> 2-Methoxy-6-all-trans-polyprenyl-1,4-benzoquinol + Phenylpyruvate + CO2 + Reduced acceptor (R13440, EC 1.97.1.15). Catalysed by 2-(all-trans-polyprenyl)phenol 6-hydroxylase (prephenate) UbiU: BMA0623; 2-(all-trans-polyprenyl)phenol 6-hydroxylase (prephenate) UbiV: BMA0624.
Step 7: 2-Methoxy-6-all-trans-polyprenyl-1,4-benzoquinol => 5-Methoxy-2-methyl-3-(all-trans-polyprenyl)benzene-1,4-diol. Reaction R09737 (ubiE), as in step 7 of reaction sequence 1.
Step 8: 5-Methoxy-2-methyl-3-(all-trans-polyprenyl)benzene-1,4-diol => 3-Demethylubiquinol. 5-Methoxy-2-methyl-3-(all-trans-polyprenyl)benzene-1,4-diol + Prephenate + Acceptor <=> 3-Demethylubiquinol + Phenylpyruvate + CO2 + Reduced acceptor (R13441, EC 1.97.1.15). Catalysed by 2-(all-trans-polyprenyl)phenol 6-hydroxylase (prephenate) UbiU: BMA0623; 2-(all-trans-polyprenyl)phenol 6-hydroxylase (prephenate) UbiV: BMA0624.
Step 9: 3-Demethylubiquinol => Ubiquinol. Reaction R12657 (ubiG), as in step 9 of reaction sequence 1.

## Further reactions
* Demethylmenaquinol => Menaquinol. Demethylmenaquinol + S-Adenosyl-L-methionine <=> Menaquinol + S-Adenosyl-L-homocysteine (R09736, EC 2.1.1.163). Catalysed by demethylmenaquinone methyltransferase / 2-methoxy-6-polyprenyl-1,4-benzoquinol methylase: ubiE.
* Phylloquinone => Phylloquinol. Phylloquinone + NADH + H+ <=> Phylloquinol + NAD+ (R03816, EC 1.6.5.2). Catalysed by NAD(P)H dehydrogenase (quinone): BMAA1893; NAD(P)H dehydrogenase (quinone): BMA0941, BMA2589.
* Links 2-Polyprenyl-3-methyl-6-methoxy-1,4-benzoquinone and 2-Polyprenyl-3-methyl-5-hydroxy-6-methoxy-1,4-benzoquinone. 2-Polyprenyl-3-methyl-6-methoxy-1,4-benzoquinone + Reduced acceptor + Oxygen <=> 2-Polyprenyl-3-methyl-5-hydroxy-6-methoxy-1,4-benzoquinone + Acceptor + H2O (R08775, EC 1.14.13.-). Catalysed by 3-demethoxyubiquinol 3-hydroxylase: BMA2561.
* Menaquinone => Menaquinol. Menaquinone + H+ + NADH <=> Menaquinol + NAD+ (R02964, EC 1.6.5.2). Catalysed by NAD(P)H dehydrogenase (quinone): BMAA1893; NAD(P)H dehydrogenase (quinone): BMA0941, BMA2589.
* 3-(4-Hydroxyphenyl)pyruvate => Homogentisate. 3-(4-Hydroxyphenyl)pyruvate + Oxygen <=> Homogentisate + CO2 (R02521, EC 1.13.11.27). Catalysed by 4-hydroxyphenylpyruvate dioxygenase: hppD (BMA2582).
* 2-Polyprenyl-6-methoxyphenol + Oxygen <=> 2-Polyprenyl-6-methoxy-1,4-benzoquinone + H2O (R08773, EC 1.14.13.-). Catalysed by 2-octaprenyl-6-methoxyphenol hydroxylase: ubiH.
* 2-Polyprenyl-6-methoxy-1,4-benzoquinone + S-Adenosyl-L-methionine <=> 2-Polyprenyl-3-methyl-6-methoxy-1,4-benzoquinone + S-Adenosyl-L-homocysteine (R08774). Catalysed by demethylmenaquinone methyltransferase / 2-methoxy-6-polyprenyl-1,4-benzoquinol methylase: ubiE.

The pathway described above: Ubiquinone and other terpenoid-quinone biosynthesis - Burkholderia mallei ATCC 23344
KEGG pathway bma00130
Class: Metabolism > Metabolism of cofactors and vitamins

Ubiquinone (UQ), also called coenzyme Q, and plastoquinone (PQ) are electron carriers in oxidative phosphorylation and photosynthesis, respectively. The quinoid nucleus of ubiquinone is derived from the shikimate pathway; 4-hydroxybenzoate is directly formed from chorismate in bacteria, while it can be formed from either chorismate or tyrosine in yeast. The following biosynthesis of terpenoid moiety involves reactions of prenylation, decarboxylation, and three hydroxylations alternating with three methylations. The order of these reactions are somewhat different between bacteria and yeast. Phylloquinone (vitamin K1), menaquinone (vitamin K2), and tocopherol (vitamin E) are fat-soluble vitamins. Phylloquinone is a compound present in all photosynthetic plants serving as a cofactor for photosystem I-mediated electron transport. Menaquinone is an obligatory component of the electron-transfer pathway in bacteria.

## Modules complete in this genome
* Ubiquinone biosynthesis, prokaryotes, chorismate (+ polyprenyl-PP) => ubiquinol (M00117)
